Flavobacterium_sp_A33_bc77_testmultiplegenomes (TheMEMOLab/SalmonMicrobialGenomeAtlas_SMGA): Exchange/demand reaction
Organism: an organism or community that the file does not name
72 reactions.
The model file names no subsystems; reactions are grouped by the subsystem or pathway that their identifiers have in BiGG, VMH, KEGG or MetaCyc, so a group may be only a fragment of its pathway.

1. DM_atp_c_
   ATP + H2O => H+ + ADP + Phosphate  (cytosol)

Boundary reactions, extracellular space, both ways: 1,2-Diacyl-sn-glycerol (dioctadecanoyl, n-C18:0); Adenosylcobalamin; L-Alanine; D-Alanyl-D-alanine; S-Adenosyl-L-methionine; L-Arginine; ARSENOBETAINE C5H11AsO2; L-Asparagine; L-Aspartate; Biotin; Calcium; Cob(I)alamin; Cadmium; Cys Gly; Choline; Chloride; CO2; Co2+; Copper; L-Cysteine; Fe2+; Iron (Fe3+); Folate; D-Glucose; L-Glutamine; L-Glutamate; Glycine; Glycine betaine; Glycerol; H+; Hydrogen; H2O; Mercury charged 2; L-Histidine; L-Isoleucine; Potassium; L-Leucine; L-Lysine; Methanol; L-Methionine; Magnesium; Manganese; Sodium; Nicotinate; Ammonium; NMN; Nitrite; Nitrate; O2; Pb; L-Phenylalanine; Protoheme; Phosphate; pnto_R; Diphosphate; L-Proline; Putrescine; Pyridoxal; Riboflavin; L-Serine; Sulfate; Spermidine; Thiamin; L-Threonine; L-Tryptophan; L-Tyrosine; L-Valine; Xanthosine; D-Xylose; Zinc.

Boundary reactions, cytosol, both ways: Biomass: total.